AGORA2 Escherichia coli TW14301: Glycine, serine, alanine, and threonine metabolism
Organism: Escherichia coli TW14301
20 reactions and 24 genes.

- L-aspartate + ATP -> 4-Phospho-L-aspartate + ADP in the cytosol. aspartate kinase, irreversible, encoded by 1005526.3.4716.peg or 1005526.3.4797.peg or 1005526.3.5189.peg.
- L-Aspartate 4-semialdehyde + Nicotinamide adenine dinucleotide phosphate + hydrogenphosphate <-> 4-Phospho-L-aspartate + proton + Nicotinamide adenine dinucleotide phosphate - reduced in the cytosol. aspartate-semialdehyde dehydrogenase (EC 1.2.1.11), encoded by 1005526.3.4111_2.peg. MetaNetX MNXR832.
- Choline + Nicotinamide adenine dinucleotide -> betaine aldehyde + proton + Nicotinamide adenine dinucleotide - reduced in the cytosol. choline dehydrogenase (EC 1.1.1.-, 1.1.1.1), encoded by ECTW14301_RS22460. Rhea 33054; KEGG R08557; MetaNetX MNXR96697.
- betaine aldehyde + Water + Nicotinamide adenine dinucleotide -> glycine betaine + 2 proton + Nicotinamide adenine dinucleotide - reduced in the cytosol. betaine-aldehyde dehydrogenase (EC 1.2.1.8), encoded by ECTW14301_RS22455. Rhea 15308; KEGG R02565; MetaNetX MNXR96237.
- betaine aldehyde + Water + Nicotinamide adenine dinucleotide phosphate -> glycine betaine + 2 proton + Nicotinamide adenine dinucleotide phosphate - reduced in the cytosol. betaine-aldehyde dehydrogenase (EC 1.2.1.8), encoded by ECTW14301_RS22455. Rhea 30070; KEGG R02566; MetaNetX MNXR96238.
- L-homoserine + Nicotinamide adenine dinucleotide <-> L-Aspartate 4-semialdehyde + proton + Nicotinamide adenine dinucleotide - reduced in the cytosol. homoserine dehydrogenase (NADH) (EC 1.1.1.3), encoded by 1005526.3.4716_1.peg or 1005526.3.5189_1.peg. MetaNetX MNXR3044.
- L-homoserine + Nicotinamide adenine dinucleotide phosphate <-> L-Aspartate 4-semialdehyde + proton + Nicotinamide adenine dinucleotide phosphate - reduced in the cytosol. homoserine dehydrogenase (NADPH) (EC 1.1.1.3), encoded by 1005526.3.4716.peg or 1005526.3.5189.peg. MetaNetX MNXR3045.
- ATP + L-homoserine -> ADP + proton + O-phosphonato-L-homoserine(2-) in the cytosol. homoserine kinase (EC 2.7.1.39), encoded by 1005526.3.5190_6.peg. Rhea 13988; KEGG R01771; MetaNetX MNXR100737.
- Water + O-phosphonato-L-homoserine(2-) -> hydrogenphosphate + L-threonine in the cytosol. Threonine Synthase (EC 4.2.3.1), encoded by 1005526.3.5191.peg. KEGG R01466; MetaNetX MNXR104846.
- L-threonine -> Acetaldehyde + Glycine in the cytosol. Threonine aldolase, encoded by 1005526.3.1038.peg.
- Glycine + proton + Lipoylprotein -> S-Aminomethyldihydrolipoylprotein + Carbon dioxide in the cytosol. glycine-cleavage complex (EC 1.4.4.2), encoded by ECTW14301_RS07620. MetaNetX MNXR55549.
- S-Aminomethyldihydrolipoylprotein + 5,6,7,8-Tetrahydrofolate -> Dihydrolipolprotein + 5,10-Methylenetetrahydrofolate + Ammonium in the cytosol. glycine cleavage complex (EC 2.1.2.10), encoded by ECTW14301_RS07615 and ECTW14301_RS07610. MetaNetX MNXR82977.
- Dihydrolipolprotein + Nicotinamide adenine dinucleotide -> proton + Lipoylprotein + Nicotinamide adenine dinucleotide - reduced in the cytosol. glycine-cleavage complex (EC 1.8.1.4), encoded by ECTW14301_RS23535 or (ECTW14301_RS07615 and ECTW14301_RS07620) or (unknown gene and ECTW14301_RS07615 and unknown gene). MetaNetX MNXR2572.
- L-serine + 5,6,7,8-Tetrahydrofolate <-> Glycine + Water + 5,10-Methylenetetrahydrofolate in the cytosol. Glycine Hydroxymethyltransferase, Reversible (EC 2.1.2.1), encoded by 1005526.3.3237.peg. Rhea 15484; KEGG R00945; MetaNetX MNXR100142.
- Acetyl-CoA + Glycine <-> L-2-amino-3-oxobutanoic acid + Coenzyme A in the cytosol. glycine C-acetyltransferase (EC 2.3.1.29), encoded by 1005526.3.4345_4.peg. MetaNetX MNXR69171.
- Nicotinamide adenine dinucleotide + L-threonine -> L-2-amino-3-oxobutanoic acid + proton + Nicotinamide adenine dinucleotide - reduced in the cytosol. L-threonine dehydrogenase (EC 1.1.1.103), encoded by 1005526.3.4344.peg. MetaNetX MNXR69968.
- L-threonine -> 2-Oxobutanoate + Ammonium in the cytosol. L-Threonine Deaminase (EC 4.3.1.19), encoded by 1005526.3.3816_2.peg or 1005526.3.4540_3.peg. KEGG R00996; MetaNetX MNXR104714.
- 3-phosphonatooxypyruvate(3-) + L-glutamate -> 2-Oxoglutarate + O-Phospho-L-serine in the cytosol. Phosphoserine Transaminase (EC 2.6.1.52), encoded by 1005526.3.1075_2.peg. Rhea 14332; KEGG R04173; MetaNetX MNXR103225.
- Water + O-Phospho-L-serine -> hydrogenphosphate + L-serine in the cytosol. Phosphoserine Phosphatase (L-Serine) (EC 3.1.3.3), encoded by 1005526.3.3247_6.peg or 1005526.3.5173_4.peg. Rhea 21211; KEGG R00582; MetaNetX MNXR103260.
- D-serine -> Ammonium + Pyruvate in the cytosol. d_Serine deaminase (EC 4.3.1.18), encoded by ECTW14301_RS10095. MetaNetX MNXR84189.

Genes: 1005526.3.4111_2.peg, 1005526.3.4716.peg, 1005526.3.4797.peg, 1005526.3.5189.peg, ECTW14301_RS22455, ECTW14301_RS22460, ECTW14301_RS07620, ECTW14301_RS07615, ECTW14301_RS07610, ECTW14301_RS23535, 1005526.3.3237.peg, 1005526.3.4345_4.peg, 1005526.3.4716_1.peg, 1005526.3.5189_1.peg, 1005526.3.5190_6.peg, 1005526.3.1075_2.peg, 1005526.3.3247_6.peg, 1005526.3.5173_4.peg, ECTW14301_RS10095, 1005526.3.1038.peg, 1005526.3.4344.peg, 1005526.3.3816_2.peg, 1005526.3.4540_3.peg, 1005526.3.5191.peg